One subsystem of 159 (SBRG/bigg_models), a genome-scale metabolic model of an organism or community that the file does not name: 5 reactions and 2 genes.

1. L-fucose transport via proton symport (periplasm)
   H+ [periplasm] + L-Fucose [periplasm] ⇌ H+ [cytosol] + L-Fucose [cytosol]
   Genes: fucP

2. Tartrate facilitated transport periplasm
   L-tartrate [periplasm] ⇌ L-tartrate [cytosol]

3. Aminoimidazole riboside facilitated transport periplasm
   Aminoimidazole-riboside [periplasm] ⇌ Aminoimidazole-riboside [cytosol]

4. L cystine uptake via ABC system periplasm, EC 3.6.3.21
   ATP [cytosol] + L-Cystine [periplasm] + H2O [cytosol] → ADP [cytosol] + H+ [cytosol] + Phosphate [cytosol] + L-Cystine [cytosol]

5. Oxaloacetate transport via proton symport 2 H  periplasm
   Oxaloacetate [periplasm] + 2 H+ [periplasm] → Oxaloacetate [cytosol] + 2 H+ [cytosol]
   Genes: SbBS512_E3934

Genes: fucP, SbBS512_E3934

Subsystem: Transport Inner Membrane